Miscellaneous in Streptococcus agalactiae GB00174
Subsystem of AGORA2 Streptococcus agalactiae GB00174, a genome-scale metabolic model of Streptococcus agalactiae GB00174, version 2.01. It holds 8 reactions and 11 genes.

1. D-Glyceraldehyde 3-phosphate phosphatase (GLYALDPP)
   L-arginine + Glyceraldehyde 3-phosphate <-> H+ + L-N2-(2-Carboxyethyl)arginine + phosphate  (cytosol)
   Genes: SAG0313_RS120165 or SAG0313_RS120280 or WP_001226237.1 or WP_000357880.1

2. Carboxylic Acid Dissociation (H2CO3D), EC 4.2.1.1
   CO2 + H2O <-> H+ + Bicarbonate  (cytosol)
   Genes: SAG0313_RS116350 or (QOR44_RS00825 or QOR44_RS02155)
   MetaNetX MNXR2856

3. alcohol:NAD+ oxidoreductase (OHNADOR)
   2-Hydroxymethylnaphthalene + NAD+ <-> 2-Naphthaldehyde + H+ + NADH  (cytosol)
   Genes: SAG0313_RS112270 or QOR44_RS07990 or SAG0313_RS112275

4. alcohol:NAD+ oxidoreductase (OHOR)
   1-Hydroxymethylnaphthalene + NAD+ <-> 1-Naphthaldehyde + H+ + NADH  (cytosol)
   Genes: SAG0313_RS112275 or SAG0313_RS112270 or QOR44_RS07990

5. primary_alcohol:NAD+ oxidoreductase (POHNADOR)
   Primary alcohol + NAD+ <-> Aldehyde + H+ + NADH  (cytosol)
   Genes: SAG0313_RS112275 or SAG0313_RS112270 or QOR44_RS07990

6. Secondary_alcohol:NAD+ oxidoreductase (SOHOR)
   Secondary alcohol + NAD+ <-> H+ + Ketone + NADH  (cytosol)
   Genes: QOR44_RS07990 or SAG0313_RS112270 or SAG0313_RS112275

7. CTP:D-Tagatose 6-Phosphate 1-Phosphotransferase (r0610)
   D-tagatofuranose 6-phosphate(2-) + CTP <-> D-tagatofuranose 1,6-bisphosphate(4-) + CDP + H+  (cytosol)
   Genes: SAG0313_RS111600
   MetaNetX MNXR105355

8. ITP:D-Tagatose 6-Phosphate 1-Phosphotransferase (r0611)
   D-tagatofuranose 6-phosphate(2-) + ITP(3-) <-> D-tagatofuranose 1,6-bisphosphate(4-) + H+ + IDP(3-)  (cytosol)
   Genes: SAG0313_RS111600
   MetaNetX MNXR105356